A KEGG organism pathway
Organism: Stanieria sp. NIES-3757 (Prokaryotes > Bacteria > Cyanobacteriota > Stanieria)
Genes are placed on KEGG's reference pathway by orthology. The organism may not use every step.

[Reaction sequence 1]
1) Pyruvate => (S)-2-Acetolactate. (S)-2-Acetolactate + CO2 <=> 2 Pyruvate (R00226, EC 2.2.1.6). Catalysed by acetolactate synthase I/II/III large subunit: STA3757_23880, ilvG (STA3757_37300); acetolactate synthase I/III small subunit: ilvN (STA3757_24540).
2) (S)-2-Acetolactate <=> 3-Hydroxy-3-methyl-2-oxobutanoic acid (R05071, EC 1.1.1.86). Catalysed by ketol-acid reductoisomerase: STA3757_13010.
3) 3-Hydroxy-3-methyl-2-oxobutanoic acid => (R)-2,3-Dihydroxy-3-methylbutanoate. (R)-2,3-Dihydroxy-3-methylbutanoate + NADP+ <=> 3-Hydroxy-3-methyl-2-oxobutanoic acid + NADPH + H+ (R04440, EC 1.1.1.86). Catalysed by ketol-acid reductoisomerase: STA3757_13010.
* Alternative to steps 2-3: (S)-2-Acetolactate => (R)-2,3-Dihydroxy-3-methylbutanoate. (R)-2,3-Dihydroxy-3-methylbutanoate + NADP+ <=> (S)-2-Acetolactate + NADPH + H+ (R04439, EC 1.1.1.86). Catalysed by ketol-acid reductoisomerase: STA3757_13010.
4) (R)-2,3-Dihydroxy-3-methylbutanoate => 3-Methyl-2-oxobutanoic acid. (R)-2,3-Dihydroxy-3-methylbutanoate <=> 3-Methyl-2-oxobutanoic acid + H2O (R04441, EC 4.2.1.9). Catalysed by dihydroxy-acid dehydratase: STA3757_27640.
5) 3-Methyl-2-oxobutanoic acid <=> L-Valine. L-Valine + 2-Oxoglutarate <=> 3-Methyl-2-oxobutanoic acid + L-Glutamate (R01214, EC 2.6.1.42). Catalysed by branched-chain amino acid aminotransferase: ilvE (STA3757_38080).
6) New starting compound: 2-Oxobutanoate => (S)-2-Aceto-2-hydroxybutanoate. Pyruvate + 2-Oxobutanoate <=> (S)-2-Aceto-2-hydroxybutanoate + CO2 (R08648, EC 2.2.1.6). Catalysed by acetolactate synthase I/II/III large subunit: STA3757_23880, ilvG; acetolactate synthase I/III small subunit: ilvN.
7) (S)-2-Aceto-2-hydroxybutanoate <=> (R)-3-Hydroxy-3-methyl-2-oxopentanoate (R05069, EC 1.1.1.86). Catalysed by ketol-acid reductoisomerase: STA3757_13010.
8) (R)-3-Hydroxy-3-methyl-2-oxopentanoate => (R)-2,3-Dihydroxy-3-methylpentanoate. (R)-2,3-Dihydroxy-3-methylpentanoate + NADP+ <=> (R)-3-Hydroxy-3-methyl-2-oxopentanoate + NADPH + H+ (R05068, EC 1.1.1.86). Catalysed by ketol-acid reductoisomerase: STA3757_13010.
9) (R)-2,3-Dihydroxy-3-methylpentanoate => (S)-3-Methyl-2-oxopentanoic acid. (R)-2,3-Dihydroxy-3-methylpentanoate <=> (S)-3-Methyl-2-oxopentanoic acid + H2O (R05070, EC 4.2.1.9). Catalysed by dihydroxy-acid dehydratase: STA3757_27640.
10) (S)-3-Methyl-2-oxopentanoic acid <=> L-Isoleucine. L-Isoleucine + 2-Oxoglutarate <=> (S)-3-Methyl-2-oxopentanoic acid + L-Glutamate (R02199, EC 2.6.1.42). Catalysed by branched-chain amino acid aminotransferase: ilvE.

[Reaction sequence 2]
1) Oxaloacetate + Acetyl-CoA => Citrate. Citrate + CoA <=> Acetyl-CoA + H2O + Oxaloacetate (R00351, EC 2.3.3.1, 2.3.3.5). Catalysed by citrate synthase: STA3757_37650.
2) Citrate => Isocitrate. Citrate <=> cis-Aconitate + H2O (R01325, EC 4.2.1.3). Catalysed by aconitate hydratase 2 / 2-methylisocitrate dehydratase: acnB (STA3757_05850). Then: Isocitrate <=> cis-Aconitate + H2O (R01900, EC 4.2.1.3). Catalysed by aconitate hydratase 2 / 2-methylisocitrate dehydratase: acnB. Alternatively: Citrate <=> Isocitrate (R01324, EC 4.2.1.3). Catalysed by aconitate hydratase 2 / 2-methylisocitrate dehydratase: acnB.
3) Isocitrate => 2-Oxoglutarate. Isocitrate + NADP+ <=> Oxalosuccinate + NADPH + H+ (R01899, EC 1.1.1.42). Catalysed by isocitrate dehydrogenase: STA3757_32060. Then: Oxalosuccinate <=> 2-Oxoglutarate + CO2 (R00268, EC 1.1.1.42). Catalysed by isocitrate dehydrogenase: STA3757_32060. Alternatively: Isocitrate + NADP+ <=> 2-Oxoglutarate + CO2 + NADPH + H+ (R00267, EC 1.1.1.42). Catalysed by isocitrate dehydrogenase: STA3757_32060.

[Reaction sequence 3]
1) L-Glutamate => N-Acetyl-L-glutamate. Acetyl-CoA + L-Glutamate <=> CoA + N-Acetyl-L-glutamate (R00259, EC 2.3.1.1). Catalysed by glutamate N-acetyltransferase / amino-acid N-acetyltransferase: STA3757_21530.
2) N-Acetyl-L-glutamate => N-Acetyl-L-glutamate 5-phosphate. ATP + N-Acetyl-L-glutamate <=> ADP + N-Acetyl-L-glutamate 5-phosphate (R02649, EC 2.7.2.8). Catalysed by acetylglutamate kinase: STA3757_28310.
3) N-Acetyl-L-glutamate 5-phosphate => N-Acetyl-L-glutamate 5-semialdehyde. N-Acetyl-L-glutamate 5-semialdehyde + Orthophosphate + NADP+ <=> N-Acetyl-L-glutamate 5-phosphate + NADPH + H+ (R03443, EC 1.2.1.38). Catalysed by N-acetyl-gamma-glutamyl-phosphate reductase: argC (STA3757_44400).
4) N-Acetyl-L-glutamate 5-semialdehyde => N-Acetylornithine. N-Acetylornithine + 2-Oxoglutarate <=> N-Acetyl-L-glutamate 5-semialdehyde + L-Glutamate (R02283, EC 2.6.1.11). Catalysed by acetylornithine/N-succinyldiaminopimelate aminotransferase: STA3757_16140.
5) N-Acetylornithine => L-Ornithine. N-Acetylornithine + L-Glutamate <=> L-Ornithine + N-Acetyl-L-glutamate (R02282, EC 2.3.1.35). Catalysed by glutamate N-acetyltransferase / amino-acid N-acetyltransferase: STA3757_21530.

[Reaction sequence 4]
1) 3-Methyl-2-oxobutanoic acid + Acetyl-CoA => alpha-Isopropylmalate. alpha-Isopropylmalate + CoA <=> Acetyl-CoA + 3-Methyl-2-oxobutanoic acid + H2O (R01213, EC 2.3.3.13). Catalysed by 2-isopropylmalate synthase: STA3757_13950, leuI (STA3757_24980), STA3757_47720.
2) alpha-Isopropylmalate => (2R,3S)-3-Isopropylmalate. alpha-Isopropylmalate <=> 2-Isopropylmaleate + H2O (R03968, EC 4.2.1.33). Catalysed by 3-isopropylmalate/(R)-2-methylmalate dehydratase large subunit: leuC (STA3757_29790); 3-isopropylmalate/(R)-2-methylmalate dehydratase small subunit: STA3757_32000, STA3757_41190. Then: (2R,3S)-3-Isopropylmalate <=> 2-Isopropylmaleate + H2O (R04001, EC 4.2.1.33). Catalysed by 3-isopropylmalate/(R)-2-methylmalate dehydratase large subunit: leuC; 3-isopropylmalate/(R)-2-methylmalate dehydratase small subunit: STA3757_32000, STA3757_41190.
3) (2R,3S)-3-Isopropylmalate => 4-Methyl-2-oxopentanoate. (2R,3S)-3-Isopropylmalate + NAD+ <=> (2S)-2-Isopropyl-3-oxosuccinate + NADH + H+ (R04426, EC 1.1.1.85). Catalysed by 3-isopropylmalate dehydrogenase: STA3757_12630. Then: 4-Methyl-2-oxopentanoate + CO2 <=> (2S)-2-Isopropyl-3-oxosuccinate (R01652). Non-enzymatic.

[Reaction sequence 5]
1) Pyruvate + Thiamin diphosphate => 2-(alpha-Hydroxyethyl)thiamine diphosphate. Pyruvate + Thiamin diphosphate <=> 2-(alpha-Hydroxyethyl)thiamine diphosphate + CO2 (R00014, EC 1.2.4.1, 2.2.1.6). Catalysed by pyruvate dehydrogenase E1 component subunit alpha: STA3757_25190; pyruvate dehydrogenase E1 component subunit beta: acoB (STA3757_45480); acetolactate synthase I/II/III large subunit: STA3757_23880, ilvG; acetolactate synthase I/III small subunit: ilvN.
2) 2-(alpha-Hydroxyethyl)thiamine diphosphate + Enzyme N6-(lipoyl)lysine <=> [Dihydrolipoyllysine-residue acetyltransferase] S-acetyldihydrolipoyllysine + Thiamin diphosphate (R03270, EC 1.2.4.1). Catalysed by pyruvate dehydrogenase E1 component subunit alpha: STA3757_25190; pyruvate dehydrogenase E1 component subunit beta: acoB.
3) [Dihydrolipoyllysine-residue acetyltransferase] S-acetyldihydrolipoyllysine => Acetyl-CoA + Enzyme N6-(dihydrolipoyl)lysine. Acetyl-CoA + Enzyme N6-(dihydrolipoyl)lysine <=> CoA + [Dihydrolipoyllysine-residue acetyltransferase] S-acetyldihydrolipoyllysine (R02569, EC 2.3.1.12). Catalysed by pyruvate dehydrogenase E2 component (dihydrolipoyllysine-residue acetyltransferase): pdhC (STA3757_34130).
* Alternative to steps 1-3: Pyruvate => Acetyl-CoA. Pyruvate + CoA + NAD+ <=> Acetyl-CoA + CO2 + NADH + H+ (R00209, EC 1.2.1.104). Catalysed by pyruvate dehydrogenase E1 component subunit alpha: STA3757_25190; pyruvate dehydrogenase E1 component subunit beta: acoB; dihydrolipoyl dehydrogenase: STA3757_23280; pyruvate dehydrogenase E2 component (dihydrolipoyllysine-residue acetyltransferase): pdhC. Alternatively: 2 Reduced ferredoxin + Acetyl-CoA + CO2 + 2 H+ <=> 2 Oxidized ferredoxin + Pyruvate + CoA (R01196, EC 1.2.7.1). Catalysed by pyruvate-ferredoxin/flavodoxin oxidoreductase: STA3757_05320. Alternatively: Pyruvate + CoA + Oxidized flavodoxin <=> Acetyl-CoA + CO2 + Reduced flavodoxin (R10866, EC 1.2.8.1). Catalysed by pyruvate-ferredoxin/flavodoxin oxidoreductase: STA3757_05320.
4) Enzyme N6-(dihydrolipoyl)lysine => Enzyme N6-(lipoyl)lysine. Enzyme N6-(dihydrolipoyl)lysine + NAD+ <=> Enzyme N6-(lipoyl)lysine + NADH + H+ (R07618, EC 1.8.1.4). Catalysed by dihydrolipoyl dehydrogenase: STA3757_23280.

[Reaction sequence 6 (genes listed for only part of it)]
1) L-Aspartate => 4-Phospho-L-aspartate. ATP + L-Aspartate <=> ADP + 4-Phospho-L-aspartate (R00480, EC 2.7.2.4). Catalysed by aspartate kinase: STA3757_34670.
2) 4-Phospho-L-aspartate => L-Aspartate 4-semialdehyde. L-Aspartate 4-semialdehyde + Orthophosphate + NADP+ <=> 4-Phospho-L-aspartate + NADPH + H+ (R02291, EC 1.2.1.11). Catalysed by aspartate-semialdehyde dehydrogenase: asd (STA3757_27830).
3) L-Aspartate 4-semialdehyde => L-2,4-Diaminobutanoate. L-Glutamate + L-Aspartate 4-semialdehyde <=> 2-Oxoglutarate + L-2,4-Diaminobutanoate (R06977, EC 2.6.1.76). Catalysed by diaminobutyrate-2-oxoglutarate transaminase: ectB (STA3757_31040).
4) L-2,4-Diaminobutanoate => N(gamma)-Acetyldiaminobutyrate. Reaction R06978. No gene is listed for this step.
5) N(gamma)-Acetyldiaminobutyrate => Ectoine. Reaction R06979. No gene is listed for this step.

[Reaction sequence 7 (genes listed for only part of it)]
1) Pyruvate => (R)-2-Methylmalate. Reaction R07399. No gene is listed for this step.
2) (R)-2-Methylmalate => 2-Methylmaleate. (R)-2-Methylmalate <=> 2-Methylmaleate + H2O (R03896, EC 4.2.1.35). Catalysed by 3-isopropylmalate/(R)-2-methylmalate dehydratase large subunit: leuC; 3-isopropylmalate/(R)-2-methylmalate dehydratase small subunit: STA3757_32000, STA3757_41190.
3) 2-Methylmaleate => D-erythro-3-Methylmalate. 2-Methylmaleate + H2O <=> D-erythro-3-Methylmalate (R03898, EC 4.2.1.35). Catalysed by 3-isopropylmalate/(R)-2-methylmalate dehydratase large subunit: leuC; 3-isopropylmalate/(R)-2-methylmalate dehydratase small subunit: STA3757_32000, STA3757_41190.
4) D-erythro-3-Methylmalate => 2-Oxobutanoate. 2-Oxobutanoate + CO2 + NADH + H+ <=> D-erythro-3-Methylmalate + NAD+ (R00994, EC 1.1.1.85). Catalysed by 3-isopropylmalate dehydrogenase: STA3757_12630.

[Further reactions]
* Links 2-Oxoglutarate + L-Phenylalanine and L-Glutamate + Phenylpyruvate. L-Phenylalanine + 2-Oxoglutarate <=> Phenylpyruvate + L-Glutamate (R00694, EC 2.6.1.1). Catalysed by aspartate aminotransferase: STA3757_04780.
* Links 2-Oxoglutarate + L-Tyrosine and L-Glutamate + 3-(4-Hydroxyphenyl)pyruvate. L-Tyrosine + 2-Oxoglutarate <=> 3-(4-Hydroxyphenyl)pyruvate + L-Glutamate (R00734, EC 2.6.1.1). Catalysed by aspartate aminotransferase: STA3757_04780.
* 2-Oxoglutarate => Succinyl-CoA. 2-Oxoglutarate + CoA + NAD+ <=> Succinyl-CoA + CO2 + NADH + H+ (R08549, EC 1.2.1.105). Catalysed by dihydrolipoyl dehydrogenase: STA3757_23280.
* 2-Oxoadipate => Glutaryl-CoA. 2-Oxoadipate + CoA + NAD+ <=> Glutaryl-CoA + CO2 + NADH + H+ (R01933, EC 1.2.1.-). Catalysed by dihydrolipoyl dehydrogenase: STA3757_23280.
* 3-Methyl-2-oxobutanoic acid => 2-Methylpropanoyl-CoA. 3-Methyl-2-oxobutanoic acid + CoA + NAD+ <=> 2-Methylpropanoyl-CoA + CO2 + NADH + H+ (R01210, EC 1.2.1.25). Catalysed by dihydrolipoyl dehydrogenase: STA3757_23280.
* 2-Oxobutanoate <=> (S)-2-Aminobutanoate. (S)-2-Aminobutanoate + 2-Oxoglutarate <=> 2-Oxobutanoate + L-Glutamate (R10991, EC 2.6.1.42). Catalysed by branched-chain amino acid aminotransferase: ilvE.
* (S)-3-Methyl-2-oxopentanoic acid => (S)-2-Methylbutanoyl-CoA. (S)-3-Methyl-2-oxopentanoic acid + CoA + NAD+ <=> (S)-2-Methylbutanoyl-CoA + CO2 + NADH + H+ (R03171, EC 1.2.1.25). Catalysed by dihydrolipoyl dehydrogenase: STA3757_23280.
* Oxaloacetate <=> L-Aspartate. L-Aspartate + 2-Oxoglutarate <=> Oxaloacetate + L-Glutamate (R00355, EC 2.6.1.1). Catalysed by aspartate aminotransferase: STA3757_04780.
* alpha-Isopropylmalate => (2R,3S)-3-Isopropylmalate. (2R,3S)-3-Isopropylmalate <=> alpha-Isopropylmalate (R10170, EC 4.2.1.33). Catalysed by 3-isopropylmalate/(R)-2-methylmalate dehydratase large subunit: leuC; 3-isopropylmalate/(R)-2-methylmalate dehydratase small subunit: STA3757_32000, STA3757_41190.
* (2R,3S)-3-Isopropylmalate => 4-Methyl-2-oxopentanoate. (2R,3S)-3-Isopropylmalate + NAD+ <=> 4-Methyl-2-oxopentanoate + CO2 + NADH + H+ (R10052, EC 1.1.1.85). Catalysed by 3-isopropylmalate dehydrogenase: STA3757_12630.
* 4-Methyl-2-oxopentanoate <=> L-Leucine. L-Leucine + 2-Oxoglutarate <=> 4-Methyl-2-oxopentanoate + L-Glutamate (R01090, EC 2.6.1.42). Catalysed by branched-chain amino acid aminotransferase: ilvE.
* 4-Methyl-2-oxopentanoate => 3-Methylbutanoyl-CoA. 4-Methyl-2-oxopentanoate + CoA + NAD+ <=> 3-Methylbutanoyl-CoA + CO2 + NADH + H+ (R01651, EC 1.2.1.25). Catalysed by dihydrolipoyl dehydrogenase: STA3757_23280.
* L-Alanine <=> Pyruvate. L-Alanine + Glyoxylate <=> Pyruvate + Glycine (R00369, EC 2.6.1.44). Catalysed by alanine-glyoxylate transaminase / serine-glyoxylate transaminase / serine-pyruvate transaminase: STA3757_26280.
* 2-(2'-Methylthio)ethylmalic acid <=> 3-(2'-Methylthio)ethylmalic acid (R08620, EC 4.2.1.170). Catalysed by 3-isopropylmalate/(R)-2-methylmalate dehydratase large subunit: leuC.
* Links 2-Oxo-5-methylthiopentanoic acid and Homomethionine. 2-Oxo-5-methylthiopentanoic acid + L-Amino acid <=> Homomethionine + 2-Oxo acid (R08622, EC 2.6.1.-). Catalysed by branched-chain amino acid aminotransferase: ilvE.
* 2-(3'-Methylthio)propylmalic acid <=> 3-(3'-Methylthio)propylmalic acid (R08624, EC 4.2.1.170). Catalysed by 3-isopropylmalate/(R)-2-methylmalate dehydratase large subunit: leuC.
* Links 2-Oxo-6-methylthiohexanoic acid and Dihomomethionine. 2-Oxo-6-methylthiohexanoic acid + L-Amino acid <=> Dihomomethionine + 2-Oxo acid (R08626, EC 2.6.1.-). Catalysed by branched-chain amino acid aminotransferase: ilvE.
* 2-(4'-Methylthio)butylmalic acid <=> 3-(4'-Methylthio)butylmalic acid (R08628, EC 4.2.1.170). Catalysed by 3-isopropylmalate/(R)-2-methylmalate dehydratase large subunit: leuC.
* 2-(5'-Methylthio)pentylmalic acid <=> 3-(5'-Methylthio)pentylmalic acid (R08634, EC 4.2.1.170). Catalysed by 3-isopropylmalate/(R)-2-methylmalate dehydratase large subunit: leuC.
* 2-(6'-Methylthio)hexylmalic acid <=> 3-(6'-Methylthio)hexylmalic acid (R08641, EC 4.2.1.170). Catalysed by 3-isopropylmalate/(R)-2-methylmalate dehydratase large subunit: leuC.
* 2-(7'-Methylthio)heptylmalic acid <=> 3-(7'-Methylthio)heptylmalic acid (R08645, EC 4.2.1.170). Catalysed by 3-isopropylmalate/(R)-2-methylmalate dehydratase large subunit: leuC.

Name of this pathway: 2-Oxocarboxylic acid metabolism - Stanieria sp. NIES-3757
KEGG pathway stan01210
Class: Pathway map

[Modules complete in this genome]
* Valine/isoleucine biosynthesis, pyruvate => valine / 2-oxobutanoate => isoleucine (M00019)
* Ornithine biosynthesis, glutamate => ornithine (M00028)
* Citrate cycle, first carbon oxidation, oxaloacetate => 2-oxoglutarate (M00010)
* Leucine biosynthesis, 2-oxoisovalerate => 2-oxoisocaproate (M00432)
* Pyruvate oxidation, pyruvate => acetyl-CoA (M00307)
